One subsystem of iJN1463_irrev (pnnl/ChatGEM), a genome-scale metabolic model of Pseudomonas putida KT2440: 25 reactions and 20 genes.
The model file names no subsystems; reactions are grouped by the subsystem or pathway that their identifiers have in BiGG, VMH, KEGG or MetaCyc, so a group may be only a fragment of its pathway.

1. Acyl CoA dehydrogenase  isobutyryl CoA, EC 1.3.99.2
   2 Isobutyryl-CoA + O2 → 2 2-Methylprop-2-enoyl-CoA + 2 H2O  (cytosol)

2. Dihydroxy-acid dehydratase (2,3-dihydroxy-3-methylpentanoate), EC 4.2.1.9
   (R)-2,3-Dihydroxy-3-methylpentanoate → (S)-3-Methyl-2-oxopentanoate + H2O  (cytosol)
   Genes: ilvD

3. Valine dehydrogenase (rev)
   (S)-3-Methyl-2-oxopentanoate + H+ + NADH + Ammonium → H2O + L-Isoleucine + NAD+  (cytosol)
   Genes: ldh

4. Isoleucine transaminase (rev), EC 2.6.1.42
   (S)-3-Methyl-2-oxopentanoate + L-Glutamate → 2-Oxoglutarate + L-Isoleucine  (cytosol)
   Genes: ilvE

5. Isovaleryl CoA synthetase
   3-Methylbutanoic acid + ATP + CoA → AMP + Isovaleryl-CoA + Diphosphate  (cytosol)
   Genes: PP_4063

6. L-threonine deaminase, EC 4.3.1.19
   L-Threonine → 2-Oxobutanoate + Ammonium  (cytosol)
   Genes: ilvA-I or PP_4430 or ilvA-II

7. 2-aceto-2-hydroxybutanoate synthase, EC 2.2.1.6
   2-Oxobutanoate + H+ + Pyruvate → (S)-2-Aceto-2-hydroxybutanoate + CO2  (cytosol)
   Genes: ilvH and ilvI

8. Acetolactate synthase, EC 2.2.1.6
   H+ + 2 Pyruvate → (S)-2-Acetolactate + CO2  (cytosol)
   Genes: (ilvH and ilvI) or PP_1157 or PP_3365

9. Ketol-acid reductoisomerase (2,3-dihydroxy-3-methylbutanoate) (rev), EC 1.1.1.383, 1.1.1.86
   (S)-2-Acetolactate + H+ + NADPH → (R)-2,3-Dihydroxy-3-methylbutanoate + NADP+  (cytosol)
   Genes: ilvC

10. Dihydroxy-acid dehydratase (2,3-dihydroxy-3-methylbutanoate), EC 4.2.1.9
   (R)-2,3-Dihydroxy-3-methylbutanoate → 3-Methyl-2-oxobutanoate + H2O  (cytosol)
   Genes: ilvD

11. 2-isopropylmalate synthase, EC 2.3.3.13
   3-Methyl-2-oxobutanoate + Acetyl-CoA + H2O → 3-Carboxy-3-hydroxy-4-methylpentanoate + CoA + H+  (cytosol)
   Genes: leuA

12. 2-isopropylmalate hydratase (rev), EC 4.2.1.33
   3-Carboxy-3-hydroxy-4-methylpentanoate → 2-Isopropylmaleate + H2O  (cytosol)
   Genes: leuC and leuD

13. 3-isopropylmalate dehydratase (rev), EC 4.2.1.33
   2-Isopropylmaleate + H2O → 3-Carboxy-2-hydroxy-4-methylpentanoate  (cytosol)
   Genes: leuC and leuD

14. 3-isopropylmalate dehydrogenase, EC 1.1.1.85
   3-Carboxy-2-hydroxy-4-methylpentanoate + NAD+ → 3-Carboxy-4-methyl-2-oxopentanoate + H+ + NADH  (cytosol)
   Genes: leuB

15. 2-Oxo-4-methyl-3-carboxypentanoate decarboxylation, EC 1.1.1.85
   3-Carboxy-4-methyl-2-oxopentanoate + H+ → 4-Methyl-2-oxopentanoate + CO2  (cytosol)
   Genes: PP_s0001

16. L leucine dehydrogenase (rev), EC 1.4.1.9
   4-Methyl-2-oxopentanoate + H+ + NADH + Ammonium → H2O + L-Leucine + NAD+  (cytosol)
   Genes: ldh

17. Leucine transaminase (rev), EC 2.6.1.42, 2.6.1.6, 2.6.1.67
   4-Methyl-2-oxopentanoate + L-Glutamate → 2-Oxoglutarate + L-Leucine  (cytosol)
   Genes: ilvE

18. Valine dehydrogenase (rev), EC 1.4.1.23, 1.4.1.9
   3-Methyl-2-oxobutanoate + H+ + NADH + Ammonium → H2O + NAD+ + L-Valine  (cytosol)
   Genes: ldh

19. Valyl-tRNA synthetase, EC 6.1.1.9
   ATP + TRNA(Val) + L-Valine → AMP + Diphosphate + L-Valyl-tRNA(Val)  (cytosol)
   Genes: valS

20. Valine transaminase (rev), EC 2.6.1.42, 2.6.1.6
   3-Methyl-2-oxobutanoate + L-Glutamate → 2-Oxoglutarate + L-Valine  (cytosol)
   Genes: ilvE

21. Dihydroxy-acid dehydratase (2,3-dihydroxy-3-methylbutanoate), EC 4.2.1.9
   (R)-2,3-Dihydroxy-3-methylbutanoate → 3-Methyl-2-oxobutanoate + H2O  (cytosol)
   Genes: ilvD

22. 3-hydroxyisobutyryl-CoA hydrolase, EC 3.1.2.4
   (S)-3-Hydroxyisobutyryl-CoA + H2O → 3-Hydroxy-2-methylpropanoate + CoA + H+  (cytosol)

23. 3-hydroxyisobutyrate dehydrogenase, EC 1.1.1.35
   3-Hydroxy-2-methylpropanoate + NAD+ → H+ + (S)-Methylmalonate semialdehyde + NADH  (cytosol)
   Genes: mmsB

24. L 3 aminoisobutyrate transaminase (rev)
   L-3-Amino-isobutanoate + Pyruvate → L-Alanine + (S)-Methylmalonate semialdehyde  (cytosol)
   Genes: PP_0596

25. Ketol-acid reductoisomerase (2-Acetolactate) (rev), EC 1.1.1.86
   (R)-2,3-Dihydroxy-3-methylpentanoate + NADP+ → (S)-2-Aceto-2-hydroxybutanoate + H+ + NADPH  (cytosol)
   Genes: ilvC

Subsystem: Valine, leucine, and isoleucine metabolism